Glycerophospholipid metabolism in Lactiplantibacillus pentosus
Subsystem of Lactobacillus pentosus strain FL0421 (Tjmoutinho/Lactobacillus), a genome-scale metabolic model of Lactiplantibacillus pentosus. It holds 11 reactions and 11 genes.
The model file names no subsystems; reactions are grouped by the subsystem or pathway that their identifiers have in BiGG, VMH, KEGG or MetaCyc, so a group may be only a fragment of its pathway.

1. Serine-phosphoethanolamine ethanolaminephosphohydrolase (rxn02026_c), EC 3.1.4.13
   H2O + Serine phosphoethanolamine <-> L-Serine + H+ + Phosphoethanolamine  (cytosol)
   Genes: 1589_._8_._peg_._3014

2. CTP:ethanolamine-phosphate cytidylyltransferase (rxn01479_c), EC 2.7.7.14
   CTP + Phosphoethanolamine <-> PPi + CDPethanolamine  (cytosol)
   Genes: 1589_._8_._peg_._1705

3. sn-Glycero-3-phosphocholine glycerophosphohydrolase (rxn00758_c), EC 3.1.4.2, 3.1.4.46
   H2O + Glycerophosphocholine -> H+ + Glycerol-3-phosphate + Choline  (cytosol)
   Genes: 1589_._8_._peg_._1659 or 1589_._8_._peg_._2683 or 1589_._8_._peg_._3461

4. sn-Glycerol-3-phosphate:oxygen 2-oxidoreductase (rxn00614_c), EC 1.1.3.21
   O2 + Glycerol-3-phosphate -> H2O2 + Glycerone-phosphate  (cytosol)
   Genes: 1589_._8_._peg_._176

5. sn-Glycerol-3-phosphate:NADP+ 2-oxidoreductase (rxn00612_c), EC 1.1.1.94
   NADP + Glycerol-3-phosphate <-> NADPH + H+ + Glycerone-phosphate  (cytosol)
   Genes: 1589_._8_._peg_._2155 or 1589_._8_._peg_._2155

6. sn-Glycerol-3-phosphate:NAD+ 2-oxidoreductase (rxn00611_c), EC 1.1.1.8, 1.1.1.94
   NAD + Glycerol-3-phosphate <-> NADH + H+ + Glycerone-phosphate  (cytosol)
   Genes: 1589_._8_._peg_._2155 or 1589_._8_._peg_._2155

7. Acyl-CoA:glycerone-phosphate O-acyltransferase (rxn05919_c), EC 2.3.1.42
   Glycerone-phosphate + Acyl-CoA <-> CoA + Acylglycerone phosphate  (cytosol)
   Genes: 1589_._8_._peg_._2621

8. sn-Glycero-3-phosphoethanolamine glycerophosphohydrolase (rxn01073_c), EC 3.1.4.2, 3.1.4.46
   H2O + Glycerophosphoethanolamine <-> H+ + Glycerol-3-phosphate + Aminoethanol  (cytosol)
   Genes: 1589_._8_._peg_._1659 or 1589_._8_._peg_._2683 or 1589_._8_._peg_._3461

9. CTP:sn-glycerol-3-phosphate cytidylyltransferase (rxn00621_c), EC 2.7.7.39
   CTP + Glycerol-3-phosphate <-> PPi + CDPglycerol  (cytosol)
   Genes: 1589_._8_._peg_._290

10. ethanolamine ammonia-lyase (acetaldehyde-forming) (rxn00539_c), EC 4.3.1.7
   Aminoethanol <-> NH3 + Acetaldehyde  (cytosol)
   Genes: 1589_._8_._peg_._3028

11. ATP:choline phosphotransferase (rxn00751_c), EC 2.7.1.32
   ATP + Choline <-> ADP + H+ + Phosphocholine  (cytosol)
   Genes: 1589_._8_._peg_._1505